Pyrimidine metabolism in Prosthecochloris aestuarii DSM 271
Subsystem of KBase model GCF_000020625.1, a genome-scale metabolic model of Prosthecochloris aestuarii DSM 271. It holds 45 reactions and 27 genes.
The model file names no subsystems; reactions are grouped by the subsystem or pathway that their identifiers have in BiGG, VMH, KEGG or MetaCyc, so a group may be only a fragment of its pathway.

1. ATP:CMP phosphotransferase, EC 2.7.4.14, 2.7.4.25
   ATP + CMP + H+ <=> ADP + CDP  (cytosol)
   Genes: PAES_RS08960
   KEGG R00512

2. ATP:CDP phosphotransferase, EC 2.7.4.6
   ATP + CDP <=> ADP + CTP  (cytosol)
   Genes: PAES_RS10020
   KEGG R00570

3. 2'-Deoxyuridine 5'-triphosphate:oxydized-thioredoxin 2'-oxidoreductase, EC 1.17.4.2
   CTP + trdrd => H2O + dCTP + trdox  (cytosol)
   Genes: PAES_RS04565
   KEGG R02022

4. ATP:dCDP phosphotransferase, EC 2.7.4.6
   ATP + dCDP <=> ADP + dCTP  (cytosol)
   Genes: PAES_RS10020
   KEGG R02326

5. dCTP:cytidine 5'-phosphotransferase, EC 2.7.1.48
   dCTP + Cytidine <=> CMP + H+ + dCDP  (cytosol)
   Genes: PAES_RS10870 and PAES_RS07145
   KEGG R02371

6. ATP:dCMP phosphotransferase, EC 2.7.4.14, 2.7.4.25
   ATP + H+ + dCMP <=> ADP + dCDP  (cytosol)
   Genes: PAES_RS08960
   KEGG R01665

7. dCTP:uridine 5'-phosphotransferase, EC 2.7.1.48
   Uridine + dCTP <=> H+ + UMP + dCDP  (cytosol)
   Genes: PAES_RS10870 and PAES_RS07145
   KEGG R02327

8. dATP:uridine 5'-phosphotransferase, EC 2.7.1.48
   dATP + Uridine <=> H+ + UMP + dADP  (cytosol)
   Genes: PAES_RS10870 and PAES_RS07145
   KEGG R01549

9. dTTP:uridine 5'-phosphotransferase, EC 2.7.1.48
   Uridine + TTP <=> H+ + UMP + dTDP  (cytosol)
   Genes: PAES_RS10870 and PAES_RS07145
   KEGG R02097

10. UTP:uridine 5'-phosphotransferase, EC 2.7.1.48
   UTP + Uridine <=> UDP + H+ + UMP  (cytosol)
   Genes: PAES_RS10870 and PAES_RS07145
   KEGG R00967

11. dGTP:uridine 5'-phosphotransferase, EC 2.7.1.48
   dGTP + Uridine <=> H+ + UMP + dGDP  (cytosol)
   Genes: PAES_RS10870 and PAES_RS07145
   KEGG R01880

12. GTP:uridine 5'-phosphotransferase, EC 2.7.1.48
   GTP + Uridine <=> GDP + H+ + UMP  (cytosol)
   Genes: PAES_RS10870 and PAES_RS07145
   KEGG R00968

13. ATP:uridine 5'-phosphotransferase, EC 2.7.1.48
   ATP + Uridine <=> ADP + H+ + UMP  (cytosol)
   Genes: PAES_RS10870 and PAES_RS07145
   KEGG R00964

14. dUTP:uridine 5'-phosphotransferase, EC 2.7.1.48
   Uridine + dUTP <=> H+ + UMP + dUDP  (cytosol)
   Genes: PAES_RS10870 and PAES_RS07145
   KEGG R02332

15. ITP:uridine 5'-phosphotransferase, EC 2.7.1.48
   ITP + Uridine <=> H+ + IDP + UMP  (cytosol)
   Genes: PAES_RS10870 and PAES_RS07145
   KEGG R00970

16. ITP:cytidine 5'-phosphotransferase, EC 2.7.1.48
   ITP + Cytidine <=> CMP + H+ + IDP  (cytosol)
   Genes: PAES_RS08960
   KEGG R00962

17. ATP:UMP phosphotransferase, EC 2.7.4.14, 2.7.4.22, 2.7.4.4
   ATP + H+ + UMP => ADP + UDP  (cytosol)
   KEGG R00158

18. dUTP:cytidine 5'-phosphotransferase, EC 2.7.1.48
   dUTP + Cytidine <=> CMP + H+ + dUDP  (cytosol)
   Genes: PAES_RS10870 and PAES_RS07145
   KEGG R02372

19. ATP:dUDP phosphotransferase, EC 2.7.4.6
   ATP + dUDP <=> ADP + dUTP  (cytosol)
   Genes: PAES_RS10020
   KEGG R02331

20. dUTP nucleotidohydrolase, EC 3.6.1.19, 3.6.1.23
   H2O + dUTP => PPi + 2 H+ + dUMP  (cytosol)
   Genes: PAES_RS07645 and PAES_RS03195
   KEGG R02100

21. 2'-Deoxyuridine 5'-monophosphate phosphohydrolase, EC 3.1.3.5
   H2O + dUMP => Phosphate + Deoxyuridine  (cytosol)
   Genes: PAES_RS09185
   KEGG R02102

22. deoxyuridine:orthophosphate 2-deoxy-D-ribosyltransferase, EC 2.4.2.1, 2.4.2.23, 2.4.2.3
   Phosphate + Deoxyuridine <=> Uracil + deoxyribose-1-phosphate  (cytosol)
   Genes: PAES_RS08300 or PAES_RS04990
   KEGG R02484

23. uracil hydro-lyase (adding D-ribose 5-phosphate;pseudouridine-5'-phosphate-forming), EC 3.2.-.-, 4.2.1.70
   Uracil + ribose-5-phosphate => H2O + Pseudouridine 5'-phosphate  (cytosol)
   Genes: (PAES_RS01855 and PAES_RS06785) or (PAES_RS02220 and PAES_RS07195)
   KEGG R01055

24. Uridine:phosphate alpha-D-ribosyltransferase, EC 2.4.2.2, 2.4.2.3
   Phosphate + Uridine <=> Uracil + Ribose 1-phosphate  (cytosol)
   Genes: PAES_RS04990
   KEGG R01876

25. Cytidine:orthophosphate alpha-D-ribosyltransferase, EC 2.4.2.2
   Phosphate + Cytidine <=> Cytosine + Ribose 1-phosphate  (cytosol)
   Genes: PAES_RS04990
   KEGG R02296

26. 5,10-methylenetetrahydrofolate,NADPH:dUMP C-methyltransferase, EC 2.1.1.148
   5-10-Methylenetetrahydrofolate + dUMP + FADH2 => FAD + H+ + Tetrahydrofolate + dTMP  (cytosol)
   KEGG R06613

27. ATP:dTMP phosphotransferase, EC 2.7.4.12, 2.7.4.13, 2.7.4.9
   ATP + H+ + dTMP <=> ADP + dTDP  (cytosol)
   Genes: PAES_RS07290
   KEGG R02094

28. dTTP:cytidine 5'-phosphotransferase, EC 2.7.1.48
   TTP + Cytidine <=> CMP + H+ + dTDP  (cytosol)
   Genes: PAES_RS10870 and PAES_RS07145
   KEGG R02096

29. ATP:dTDP phosphotransferase, EC 2.7.4.6
   ATP + dTDP <=> ADP + TTP  (cytosol)
   Genes: PAES_RS10020
   KEGG R02093

30. dGTP:cytidine 5'-phosphotransferase, EC 2.7.1.48
   dGTP + Cytidine <=> CMP + H+ + dGDP  (cytosol)
   Genes: PAES_RS10870 and PAES_RS07145
   KEGG R02091

31. dATP:cytidine 5'-phosphotransferase, EC 2.7.1.48
   dATP + Cytidine <=> CMP + H+ + dADP  (cytosol)
   Genes: PAES_RS10870 and PAES_RS07145
   KEGG R01548

32. NADPH:oxidized-thioredoxin oxidoreductase, EC 1.6.4.5, 1.8.1.9
   NADPH + H+ + trdox <=> NADP + trdrd  (cytosol)
   Genes: PAES_RS04655 and PAES_RS08045 and PAES_RS07655
   KEGG R02016

33. 2'-Deoxyuridine 5'-triphosphate:oxydized-thioredoxin 2'-oxidoreductase, EC 1.17.4.2
   UTP + trdrd => H2O + dUTP + trdox  (cytosol)
   Genes: PAES_RS04565
   KEGG R02023

34. UTP:ammonia ligase(ADP-forming), EC 6.3.4.2
   ATP + NH3 + UTP <=> ADP + Phosphate + CTP + 2 H+  (cytosol)
   Genes: PAES_RS00680
   KEGG R00571

35. Orotidine-5'-phosphate:diphosphate phospho-alpha-D-ribosyl-transferase, EC 2.4.2.10
   PRPP + Orotate => PPi + H+ + Orotidylic acid  (cytosol)
   Genes: PAES_RS10765
   KEGG R01870

36. orotidine-5'-phosphate carboxy-lyase (UMP-forming), EC 4.1.1.23
   H+ + Orotidylic acid => CO2 + UMP  (cytosol)
   Genes: PAES_RS00605
   KEGG R00965

37. (S)-Dihydroorotate amidohydrolase, EC 3.5.2.3
   H2O + S-Dihydroorotate <=> H+ + N-Carbamoyl-L-aspartate  (cytosol)
   Genes: PAES_RS05220
   KEGG R01993

38. GTP:cytidine 5'-phosphotransferase, EC 2.7.1.-, 2.7.1.48
   GTP + Cytidine <=> GDP + CMP + H+  (cytosol)
   Genes: PAES_RS10870 and PAES_RS07145
   KEGG R00517

39. P1,P4-bis(5'-uridyl)-tetraphosphate uridylohydrolase, EC 3.6.1.17
   H2O + UppppU => UTP + H+ + UMP  (cytosol)
   Genes: PAES_RS11020
   KEGG R00969

40. UTP:L-glutamine amido-ligase (ADP-forming), EC 6.3.4.2
   H2O + ATP + L-Glutamine + UTP => ADP + Phosphate + L-Glutamate + CTP + 2 H+  (cytosol)
   Genes: PAES_RS00680
   KEGG R00573

41. UTP:cytidine 5'-phosphotransferase, EC 2.7.1.48
   UTP + Cytidine <=> UDP + CMP + H+  (cytosol)
   Genes: PAES_RS10870 and PAES_RS07145
   KEGG R00516

42. ATP:UDP phosphotransferase, EC 2.7.4.6
   ATP + UDP <=> ADP + UTP  (cytosol)
   Genes: PAES_RS10020
   KEGG R00156

43. hydrogen-carbonate:L-glutamine amido-ligase (ADP-forming, carbamate-phosphorylating), EC 6.3.5.5
   H2O + 2 ATP + L-Glutamine + H2CO3 => 2 ADP + Phosphate + L-Glutamate + 2 H+ + Carbamoylphosphate  (cytosol)
   Genes: PAES_RS10520 and PAES_RS02440 and PAES_RS02900
   KEGG R00575

44. Carbamoyl-phosphate:L-aspartate carbamoyltransferase, EC 2.1.3.2
   L-Aspartate + Carbamoylphosphate => Phosphate + H+ + N-Carbamoyl-L-aspartate  (cytosol)
   Genes: PAES_RS08225
   KEGG R01397

45. ATP:cytidine 5'-phosphotransferase, EC 2.7.1.-, 2.7.1.213, 2.7.1.48
   ATP + Cytidine <=> ADP + CMP + H+  (cytosol)
   Genes: PAES_RS10870 and PAES_RS07145
   KEGG R00513